One subsystem of 407148.6 (emmamglass/PATHGENN), a genome-scale metabolic model of Campylobacter jejuni subsp. jejuni 81116: 3 reactions and 2 genes.
The model file names no subsystems; reactions are grouped by the subsystem or pathway that their identifiers have in BiGG, VMH, KEGG or MetaCyc, so a group may be only a fragment of its pathway.
The model names genes by KEGG entries, such as xyl:ET495_11770. These are probably homologs, not this organism's own genes.

1. 2-phenyl-1,3-propanediol monocarbamate:NAD+ oxidoreductase, EC 1.1.1.1
   2-Phenyl-1,3-propanediol monocarbamate + NAD ⇌ 3-Carbamoyl-2-phenylpropionaldehyde + NADH + H+  (cytosol)
   Genes: xyl:ET495_11770 or afc:AFAEC_0067

2. 4-hydroxy-5-phenyltetrahydro-1,3-oxazin-2-one:NAD+ oxidoreductase, EC 1.1.1.1
   4-Hydroxy-5-phenyltetrahydro-1,3-oxazin-2-one + NAD → 5-Phenyl-1,3-oxazinane-2,4-dione + NADH + H+  (cytosol)
   Genes: xyl:ET495_11770 or afc:AFAEC_0067

3. alcophosphamide:NAD+ oxidoreductase, EC 1.1.1.1
   Aldophosphamide + NADH + H+ ⇌ Alcophosphamide + NAD  (cytosol)
   Genes: xyl:ET495_11770 or afc:AFAEC_0067

Genes: xyl:ET495_11770, afc:AFAEC_0067

Subsystem: Drug metabolism - cytochrome P450